One subsystem of GCA_003086375-draft (mjrimon/Sulfolobus-panGEM), a genome-scale metabolic model of an organism or community that the file does not name: 12 reactions and 1 gene.

reaction | equation | compartment | EC | gene rule | PMID
(3R)-3-Hydroxypalmitoyl-[acyl-carrier-protein]:NADP+ oxidoreductase | NADP + R-3-hydroxypalmitoyl-acyl-carrierprotein- <-> H+ + NADPH + 3-oxohexadecanoyl-acp | cytosol | 1.1.1.100 | PVU70797.1 | -
(3R)-3-Hydroxyhexanoyl-[acyl-carrier-protein]:NADP+ oxidoreductase | NADP + D-3-Hydroxyhexanoyl-[acp] <-> H+ + NADPH + 3-Oxohexanoyl-[acp] | cytosol | 1.1.1.100 | PVU70797.1 | -
(3R)-3-Hydroxydecanoyl-[acyl-carrier-protein]:NADP+ oxidoreductase | H+ + NADPH + 3-oxodecanoyl-acp -> NADP + (R)-3-Hydroxydecanoyl-[acyl-carrier protein] | cytosol | 1.1.1.100 | PVU70797.1 | -
(3R)-3-Hydroxybutanoyl-[acyl-carrier protein]:NADP+ oxidoreductase | NADP + (R)-3-Hydroxybutanoyl-[acyl-carrier protein] <-> H+ + NADPH + Acetoacetyl-ACP | cytosol | 1.1.1.100 | PVU70797.1 | -
(3R)-3-Hydroxydodecanoyl-[acyl-carrier-protein]:NADP+ oxidoreductase | NADP + D-3-Hydroxydodecanoyl-[acp] <-> H+ + NADPH + 3-oxododecanoyl-acp | cytosol | 1.1.1.100 | PVU70797.1 | -
(3R)-3-Hydroxyoctanoyl-[acyl-carrier-protein]:NADP+ oxidoreductase | NADP + (R)-3-Hydroxyoctanoyl-[acyl-carrier protein] <-> H+ + NADPH + 3-oxooctanoyl-acp | cytosol | 1.1.1.100 | PVU70797.1 | -
(3R)-3-Hydroxytetradecanoyl-[acyl-carrier-protein]:NADP+ oxidoreductase | NADP + HMA <-> H+ + NADPH + 3-oxotetradecanoyl-acp | cytosol | 1.1.1.100 | PVU70797.1 | -
3-oxoacyl-[acyl-carrier-protein] reductase (n-C12:1) | H+ + NADPH + 3-oxo-cis-dodec-5-enoyl-[acyl-carrier protein] <-> NADP + (R)-3-hydroxy-cis-dodec-5-enoyl-[acyl-carrier protein] | cytosol | 1.1.1.100 | PVU70797.1 | -
3-oxoacyl-[acyl-carrier-protein] reductase (n-C14:1) | H+ + NADPH + 3-oxo-cis-myristol-7-eoyl-[acyl-carrier protein] <-> NADP + (R)-3-hydroxy-cis-myristol-7-eoyl-[acyl-carrier protein] | cytosol | 1.1.1.100 | PVU70797.1 | -
3-oxoacyl-[acyl-carrier-protein] reductase (n-C16:1) | H+ + NADPH + 3-oxo-cis-palm-9-eoyl-[acyl-carrier protein] <-> NADP + (R)-3-hydroxy-cis-palm-9-eoyl-[acyl-carrier protein] | cytosol | 1.1.1.100 | PVU70797.1 | -
3-oxoacyl-[acyl-carrier-protein] reductase (n-C18:0) | H+ + NADPH + 3-Oxooctadecanoyl-[acyl-carrier protein] <-> NADP + R-3-Hydroxyoctadecanoyl-acyl-carrierprotein- | cytosol | 1.1.1.100 | PVU70797.1 | -
3-oxoacyl-[acyl-carrier-protein] reductase (n-C18:1) | H+ + NADPH + 3-oxo-cis-vacc-11-enoyl-[acyl-carrier protein] <-> NADP + (R)-3-hydroxy-cis-vacc-11-enoyl-[acyl-carrier protein] | cytosol | 1.1.1.100 | PVU70797.1 | -

Subsystem: streptorubin B biosynthesis